A KEGG organism pathway
Organism: Clostridium felsineum DSM 793 (Prokaryotes > Bacteria > Clostridia > Clostridium)
The steps and any description are KEGG's general ones. This genome's genes are matched to them by orthology.

## Reaction sequence 1
(1) Pyruvate => (S)-2-Acetolactate. (S)-2-Acetolactate + CO2 <=> 2 Pyruvate (R00226, EC 2.2.1.6). Catalysed by acetolactate synthase I/II/III large subunit: alsS (CLAUR_029280), ilvB_1 (CLAUR_029320), ilvB_2 (CLAUR_034820); acetolactate synthase I/III small subunit: CLAUR_029330, ilvH (CLAUR_034760).
(2) (S)-2-Acetolactate <=> 3-Hydroxy-3-methyl-2-oxobutanoic acid (R05071, EC 1.1.1.86). Catalysed by ketol-acid reductoisomerase: ilvC (CLAUR_027210).
(3) 3-Hydroxy-3-methyl-2-oxobutanoic acid <=> (R)-2,3-Dihydroxy-3-methylbutanoate. (R)-2,3-Dihydroxy-3-methylbutanoate + NADP+ <=> 3-Hydroxy-3-methyl-2-oxobutanoic acid + NADPH + H+ (R04440, EC 1.1.1.86). Catalysed by ketol-acid reductoisomerase: ilvC.
Alternative to steps 2-3: (S)-2-Acetolactate => (R)-2,3-Dihydroxy-3-methylbutanoate. (R)-2,3-Dihydroxy-3-methylbutanoate + NADP+ <=> (S)-2-Acetolactate + NADPH + H+ (R04439, EC 1.1.1.86). Catalysed by ketol-acid reductoisomerase: ilvC.
(4) (R)-2,3-Dihydroxy-3-methylbutanoate => 3-Methyl-2-oxobutanoic acid. (R)-2,3-Dihydroxy-3-methylbutanoate <=> 3-Methyl-2-oxobutanoic acid + H2O (R04441, EC 4.2.1.9). Catalysed by dihydroxy-acid dehydratase: ilvD (CLAUR_034810).
(5) 3-Methyl-2-oxobutanoic acid => L-Valine. L-Valine + 2-Oxoglutarate <=> 3-Methyl-2-oxobutanoic acid + L-Glutamate (R01214, EC 2.6.1.42). Catalysed by branched-chain amino acid aminotransferase: dat_1 (CLAUR_009860), ilvE (CLAUR_019070).
(6) New starting compound: 2-Oxobutanoate => (S)-2-Aceto-2-hydroxybutanoate. Pyruvate + 2-Oxobutanoate <=> (S)-2-Aceto-2-hydroxybutanoate + CO2 (R08648, EC 2.2.1.6). Catalysed by acetolactate synthase I/II/III large subunit: alsS, ilvB_1, ilvB_2; acetolactate synthase I/III small subunit: CLAUR_029330, ilvH.
(7) (S)-2-Aceto-2-hydroxybutanoate <=> (R)-3-Hydroxy-3-methyl-2-oxopentanoate (R05069, EC 1.1.1.86). Catalysed by ketol-acid reductoisomerase: ilvC.
(8) (R)-3-Hydroxy-3-methyl-2-oxopentanoate <=> (R)-2,3-Dihydroxy-3-methylpentanoate. (R)-2,3-Dihydroxy-3-methylpentanoate + NADP+ <=> (R)-3-Hydroxy-3-methyl-2-oxopentanoate + NADPH + H+ (R05068, EC 1.1.1.86). Catalysed by ketol-acid reductoisomerase: ilvC.
(9) (R)-2,3-Dihydroxy-3-methylpentanoate => (S)-3-Methyl-2-oxopentanoic acid. (R)-2,3-Dihydroxy-3-methylpentanoate <=> (S)-3-Methyl-2-oxopentanoic acid + H2O (R05070, EC 4.2.1.9). Catalysed by dihydroxy-acid dehydratase: ilvD.
(10) (S)-3-Methyl-2-oxopentanoic acid => L-Isoleucine. L-Isoleucine + 2-Oxoglutarate <=> (S)-3-Methyl-2-oxopentanoic acid + L-Glutamate (R02199, EC 2.6.1.42). Catalysed by branched-chain amino acid aminotransferase: dat_1, ilvE.

## Reaction sequence 2
(1) 3-Methyl-2-oxobutanoic acid + Acetyl-CoA => alpha-Isopropylmalate. alpha-Isopropylmalate + CoA <=> Acetyl-CoA + 3-Methyl-2-oxobutanoic acid + H2O (R01213, EC 2.3.3.13). Catalysed by 2-isopropylmalate synthase: leuA (CLAUR_024540), cimA (CLAUR_034770).
(2) alpha-Isopropylmalate <=> (2R,3S)-3-Isopropylmalate. alpha-Isopropylmalate <=> 2-Isopropylmaleate + H2O (R03968, EC 4.2.1.33). Catalysed by 3-isopropylmalate/(R)-2-methylmalate dehydratase large subunit: dmdA (CLAUR_034780); 3-isopropylmalate/(R)-2-methylmalate dehydratase small subunit: dmdB (CLAUR_034790). Then: (2R,3S)-3-Isopropylmalate <=> 2-Isopropylmaleate + H2O (R04001, EC 4.2.1.33). Catalysed by 3-isopropylmalate/(R)-2-methylmalate dehydratase large subunit: dmdA; 3-isopropylmalate/(R)-2-methylmalate dehydratase small subunit: dmdB.
(3) (2R,3S)-3-Isopropylmalate => 4-Methyl-2-oxopentanoate. (2R,3S)-3-Isopropylmalate + NAD+ <=> (2S)-2-Isopropyl-3-oxosuccinate + NADH + H+ (R04426, EC 1.1.1.85). Catalysed by 3-isopropylmalate dehydrogenase: leuB (CLAUR_034800). Then: 4-Methyl-2-oxopentanoate + CO2 <=> (2S)-2-Isopropyl-3-oxosuccinate (R01652). Non-enzymatic.

## Reaction sequence 3 (genes listed for only part of it)
(1) Pyruvate => (R)-2-Methylmalate. Reaction R07399. No gene is listed for this step.
(2) (R)-2-Methylmalate => 2-Methylmaleate. (R)-2-Methylmalate <=> 2-Methylmaleate + H2O (R03896, EC 4.2.1.35). Catalysed by 3-isopropylmalate/(R)-2-methylmalate dehydratase large subunit: dmdA; 3-isopropylmalate/(R)-2-methylmalate dehydratase small subunit: dmdB.
(3) 2-Methylmaleate => D-erythro-3-Methylmalate. 2-Methylmaleate + H2O <=> D-erythro-3-Methylmalate (R03898, EC 4.2.1.35). Catalysed by 3-isopropylmalate/(R)-2-methylmalate dehydratase large subunit: dmdA; 3-isopropylmalate/(R)-2-methylmalate dehydratase small subunit: dmdB.
(4) D-erythro-3-Methylmalate => 2-Oxobutanoate. 2-Oxobutanoate + CO2 + NADH + H+ <=> D-erythro-3-Methylmalate + NAD+ (R00994, EC 1.1.1.85). Catalysed by 3-isopropylmalate dehydrogenase: leuB.

## Further reactions
L-Leucine <=> 4-Methyl-2-oxopentanoate. L-Leucine + 2-Oxoglutarate <=> 4-Methyl-2-oxopentanoate + L-Glutamate (R01090, EC 2.6.1.42). Catalysed by branched-chain amino acid aminotransferase: dat_1, ilvE.

Name of this pathway: Valine, leucine and isoleucine biosynthesis - Clostridium felsineum DSM 793
KEGG pathway caun00290
Class: Metabolism > Amino acid metabolism

## Modules complete in this genome
Valine/isoleucine biosynthesis, pyruvate => valine / 2-oxobutanoate => isoleucine (M00019)
Leucine biosynthesis, 2-oxoisovalerate => 2-oxoisocaproate (M00432)
